1-Acyl-sn-glycero-3-phosphoglycerol (N-C14:0) metabolism (SMP0679354)

Organism: Clostridium clostridioforme CM201
Category: Metabolite Pathway / Metabolic
Propagated by homology from SMP0653495

Description:
The metabolism of 1-Acyl-sn-glycero-3-phosphoethanolamine compounds represents a tightly coordinated sequence of biosynthetic and degradative processes that connect lipid metabolism with central carbon pathways such as glycolysis. The pathway typically begins with the formation of glycerol 3-phosphate, generated through the NADPH-dependent reduction of dihydroxyacetone phosphate (DHAP) by glycerol-3-phosphate dehydrogenase, linking the lipid pathway to glycolytic intermediates. This glycerol 3-phosphate then serves as a foundational scaffold for phospholipid biosynthesis. In the first acylation step, glycerol-3-phosphate acyltransferase transfers an acyl group from a corresponding acyl-CoA (such as lauroyl-, myristoyl-, or palmitoyl-CoA) to the sn-1 position, producing a lysophosphatidic acid (LysoPA) species. A second acyl chain, typically unsaturated, is added at the sn-2 position by 1-acylglycerol-3-phosphate O-acyltransferase, forming a fully acylated phosphatidic acid (PA). This PA is then activated by CDP-diglyceride synthetase using cytidine triphosphate (CTP) to yield CDP-diacylglycerol (CDP-DG), a key intermediate in the biosynthesis of phospholipids. Through the action of phosphatidylserine synthase, L-serine is incorporated to form phosphatidylserine (PS), which is subsequently decarboxylated by phosphatidylserine decarboxylase to produce phosphatidylethanolamine (PE). This PE can then undergo N-acylation of its ethanolamine headgroup, catalyzed by phospholipase A1, which transfers an additional acyl group (often saturated) from an acyl-CoA to form 1-Acyl-sn-glycero-3-phosphoethanolamine (N-acyl-PE). At this point, the N-acyl-PE molecule may function as a membrane-associated signaling or structural lipid. However, it can also be routed back into central metabolism. Glycerophosphoryl diester phosphodiesterase hydrolyzes the compound to yield 1-acyl-sn-glycerol 3-phosphate, ethanolamine, and a proton. The liberated ethanolamine is further catabolized by ethanolamine ammonia-lyase, which converts it into acetaldehyde and ammonia. Acetaldehyde is then oxidized by acetaldehyde dehydrogenase in the presence of NAD⁺ and Coenzyme A to form acetyl-CoA, a core metabolic intermediate that feeds directly into the TCA cycle or glycolysis via the acetyl-CoA.